# Degradation of aromatic compounds - Thauera chlorobenzoica
KEGG pathway tcl01220
Organism: Thauera chlorobenzoica (Prokaryotes > Bacteria > Betaproteobacteria > Thauera)
Projected from a reference pathway through KEGG orthologs, so not all of it need apply to this organism.
Class: Pathway map

Microorganisms are known to be capable of degrading diverse chemical substances including man-made chemicals in the environment that are mostly aromatic compounds. This diagram illustrates combination patterns of reaction modules for biodegradation of aromatic compounds, consisting of three main types of ring dihydroxylation modules, followed by meta- or ortho-cleavage modules, together with an optional preprocessing module for converting methyl group to carboxyl group on the aromatic ring.

Toluene degradation, anaerobic, toluene => benzoyl-CoA (module M00418, complete in this genome):
1. Toluene => Benzylsuccinate. Toluene + Fumarate <=> Benzylsuccinate (R05598, EC 4.1.99.11). Catalysed by benzylsuccinate synthase alpha subunit: Tchl_1404, Tchl_1405, Tchl_1406.
2. Benzylsuccinate => Benzylsuccinyl-CoA. Benzylsuccinate + Succinyl-CoA <=> Benzylsuccinyl-CoA + Succinate (R05588, EC 2.8.3.15). Catalysed by benzylsuccinate CoA-transferase BbsE subunit: Tchl_1389; benzylsuccinate CoA-transferase BbsF subunit: Tchl_1390.
3. Benzylsuccinyl-CoA => E-Phenylitaconyl-CoA. Benzylsuccinyl-CoA + 2 Electron-transferring flavoprotein <=> E-Phenylitaconyl-CoA + 2 Reduced electron-transferring flavoprotein (R05584, EC 1.3.8.3). Catalysed by (R)-benzylsuccinyl-CoA dehydrogenase: Tchl_1391.
4. E-Phenylitaconyl-CoA => (2S)-[(R)-Hydroxy(phenyl)methyl]succinyl-CoA. E-Phenylitaconyl-CoA + H2O <=> (2S)-[(R)-Hydroxy(phenyl)methyl]succinyl-CoA (R05599, EC 4.2.1.180). Catalysed by (E)-benzylidenesuccinyl-CoA hydratase: Tchl_1392.
5. (2S)-[(R)-Hydroxy(phenyl)methyl]succinyl-CoA => (S)-2-Benzoylsuccinyl-CoA. (2S)-[(R)-Hydroxy(phenyl)methyl]succinyl-CoA + NAD+ <=> (S)-2-Benzoylsuccinyl-CoA + NADH + H+ (R05575, EC 1.1.1.429). Catalysed by (2S)-[(R)-hydroxy(phenyl)methyl]-succinyl-CoA dehydrogenase BbsC subunit: Tchl_1387; (2S)-[(R)-hydroxy(phenyl)methyl]-succinyl-CoA dehydrogenase BbsD subunit: Tchl_1388.
6. (S)-2-Benzoylsuccinyl-CoA => Benzoyl-CoA. (S)-2-Benzoylsuccinyl-CoA + CoA <=> Benzoyl-CoA + Succinyl-CoA (R05587, EC 2.3.1.310). Catalysed by benzoylsuccinyl-CoA thiolase BbsA subunit: Tchl_1385; benzoylsuccinyl-CoA thiolase BbsB subunit: Tchl_1386.

Benzoyl-CoA degradation, benzoyl-CoA => 3-hydroxypimeloyl-CoA (module M00541, complete in this genome):
1. Benzoyl-CoA => Cyclohexa-1,5-diene-1-carbonyl-CoA. Benzoyl-CoA + Reduced ferredoxin + 2 ATP + 2 H2O <=> Cyclohexa-1,5-diene-1-carbonyl-CoA + Oxidized ferredoxin + 2 Orthophosphate + 2 ADP (R02451, EC 1.3.7.8). Catalysed by benzoyl-CoA reductase subunit C: Tchl_2147, Tchl_3425; benzoyl-CoA reductase subunit B: Tchl_2148, Tchl_3426; benzoyl-CoA reductase subunit A: Tchl_2149; benzoyl-CoA reductase subunit D: Tchl_2150.
2. Cyclohexa-1,5-diene-1-carbonyl-CoA => 6-Hydroxycyclohex-1-ene-1-carbonyl-CoA. Cyclohexa-1,5-diene-1-carbonyl-CoA + H2O <=> 6-Hydroxycyclohex-1-ene-1-carbonyl-CoA (R05597, EC 4.2.1.100). Catalysed by cyclohexa-1,5-dienecarbonyl-CoA hydratase: Tchl_2146, Tchl_3416.
3. 6-Hydroxycyclohex-1-ene-1-carbonyl-CoA => 6-Oxocyclohex-1-ene-1-carbonyl-CoA. 6-Hydroxycyclohex-1-ene-1-carbonyl-CoA + NAD+ <=> 6-Oxocyclohex-1-ene-1-carbonyl-CoA + NADH + H+ (R05581, EC 1.1.1.368). Catalysed by 6-hydroxycyclohex-1-ene-1-carbonyl-CoA dehydrogenase: Tchl_2144, Tchl_3418.
4. 6-Oxocyclohex-1-ene-1-carbonyl-CoA => 3-Hydroxypimeloyl-CoA. 6-Oxocyclohex-1-ene-1-carbonyl-CoA + 2 H2O <=> 3-Hydroxypimeloyl-CoA (R05594, EC 3.7.1.21). Catalysed by 6-oxocyclohex-1-ene-carbonyl-CoA hydrolase: Tchl_2145, Tchl_3417.

Further reactions:
trans-3-Hydroxycinnamate => trans-2,3-Dihydroxycinnamate. trans-3-Hydroxycinnamate + Oxygen + NADH + H+ <=> trans-2,3-Dihydroxycinnamate + H2O + NAD+ (R06787, EC 1.14.13.127). Catalysed by 3-(3-hydroxy-phenyl)propionate hydroxylase: Tchl_0093, Tchl_1491.
p-Tolualdehyde => Toluate. p-Tolualdehyde + NADP+ + H2O <=> Toluate + NADPH + H+ (R05289, EC 1.2.1.28). Catalysed by benzaldehyde dehydrogenase (NAD): Tchl_1563, Tchl_1595.
2-Methylbenzaldehyde => o-Toluate. 2-Methylbenzaldehyde + NADP+ + H2O <=> o-Toluate + NADPH + H+ (R05663, EC 1.2.1.28). Catalysed by benzaldehyde dehydrogenase (NAD): Tchl_1563, Tchl_1595.
3-Methylbenzaldehyde => m-Methylbenzoate. 3-Methylbenzaldehyde + NADP+ + H2O <=> m-Methylbenzoate + NADPH + H+ (R05664, EC 1.2.1.28). Catalysed by benzaldehyde dehydrogenase (NAD): Tchl_1563, Tchl_1595.
2-Hydroxy-5-carboxymethylmuconate semialdehyde => 5-Carboxymethyl-2-hydroxymuconate. 2-Hydroxy-5-carboxymethylmuconate semialdehyde + NAD+ + H2O <=> 5-Carboxymethyl-2-hydroxymuconate + NADH + H+ (R04418, EC 1.1.1.312). Catalysed by 2-hydroxy-4-carboxymuconate semialdehyde hemiacetal dehydrogenase: Tchl_1063.
Benzaldehyde => Benzoate. Benzaldehyde + NAD+ + H2O <=> Benzoate + NADH + H+ (R01419, EC 1.2.1.28). Catalysed by benzaldehyde dehydrogenase (NAD): Tchl_1563, Tchl_1595.
2-Hydroxycyclohexane-1-carbonyl-CoA => 2-Oxocyclohexane-1-carbonyl-CoA. 2-Hydroxycyclohexane-1-carbonyl-CoA + NAD+ <=> 2-Oxocyclohexane-1-carbonyl-CoA + NADH + H+ (R05582, EC 1.1.1.-). Catalysed by 2-hydroxycyclohexanecarboxyl-CoA dehydrogenase: Tchl_2968.
4-Hydroxybenzoate => 3,4-Dihydroxybenzoate. 4-Hydroxybenzoate + Oxygen + NADPH + H+ <=> 3,4-Dihydroxybenzoate + NADP+ + H2O (R01298, EC 1.14.13.2). Catalysed by p-hydroxybenzoate 3-monooxygenase: Tchl_3013.
4-Hydroxybenzoyl-CoA => Benzoyl-CoA. 4-Hydroxybenzoyl-CoA + Reduced ferredoxin <=> Benzoyl-CoA + Oxidized ferredoxin + H2O (R05316, EC 1.1.7.1). Catalysed by 4-hydroxybenzoyl-CoA reductase subunit gamma: Tchl_2359; 4-hydroxybenzoyl-CoA reductase subunit alpha: Tchl_2358; 4-hydroxybenzoyl-CoA reductase subunit beta: Tchl_2357.
3-Hydroxybenzaldehyde => 3-Hydroxybenzoate. 3-Hydroxybenzaldehyde + NAD+ + H2O <=> 3-Hydroxybenzoate + NADH + H+ (R07667, EC 1.2.1.28). Catalysed by benzaldehyde dehydrogenase (NAD): Tchl_1563, Tchl_1595.
2-Hydroxy-5-carboxymethylmuconate semialdehyde => 5-Carboxymethyl-2-hydroxymuconate. 2-Hydroxy-5-carboxymethylmuconate semialdehyde + NADP+ + H2O <=> 5-Carboxymethyl-2-hydroxymuconate + NADPH + H+ (R04419, EC 1.1.1.312). Catalysed by 2-hydroxy-4-carboxymuconate semialdehyde hemiacetal dehydrogenase: Tchl_1063.
Phenol => 4-Hydroxybenzoate. 4-Hydroxybenzoate <=> Phenol + CO2 (R01238, EC 4.1.1.61). Catalysed by flavin prenyltransferase: Tchl_1913, Tchl_3081, Tchl_3089.
3-(3-Hydroxyphenyl)propanoic acid => 3-(2,3-Dihydroxyphenyl)propanoate. 3-(3-Hydroxyphenyl)propanoic acid + Oxygen + NADH + H+ <=> 3-(2,3-Dihydroxyphenyl)propanoate + H2O + NAD+ (R06786, EC 1.14.13.127). Catalysed by 3-(3-hydroxy-phenyl)propionate hydroxylase: Tchl_0093, Tchl_1491.
1-Hydroxymethylnaphthalene => 1-Naphthaldehyde. 1-Hydroxymethylnaphthalene + NAD+ <=> 1-Naphthaldehyde + NADH + H+ (R06917, EC 1.1.1.1). Catalysed by S-(hydroxymethyl)glutathione dehydrogenase / alcohol dehydrogenase: Tchl_0785; alcohol dehydrogenase: Tchl_1176.
(2-Naphthyl)methanol => 2-Naphthaldehyde. (2-Naphthyl)methanol + NAD+ <=> 2-Naphthaldehyde + NADH + H+ (R06927, EC 1.1.1.1). Catalysed by S-(hydroxymethyl)glutathione dehydrogenase / alcohol dehydrogenase: Tchl_0785; alcohol dehydrogenase: Tchl_1176.

Modules complete in this genome:
Toluene degradation, anaerobic, toluene => benzoyl-CoA (M00418)
Benzoyl-CoA degradation, benzoyl-CoA => 3-hydroxypimeloyl-CoA (M00541)
